Pathway: Carbon metabolism - Aeromonas hydrophila J-1
KEGG pathway ahj01200
Organism: Aeromonas hydrophila J-1 (Prokaryotes > Bacteria > other Gammaproteobacteria > Aeromonas)
Derived from the reference map by orthology, which does not show that the pathway is active here.
Class: Pathway map

Carbon metabolism is the most basic aspect of life. This map presents an overall view of central carbon metabolism, where the number of carbons is shown for each compound denoted by a circle, excluding a cofactor (CoA, CoM, THF, or THMPT) that is replaced by an asterisk. The map contains carbon utilization pathways of glycolysis (map00010), pentose phosphate pathway (map00030), and citrate cycle (map00020), and six known carbon fixation pathways (map00710 and map00720) as well as some pathways of methane metabolism (map00680). The six carbon fixation pathways are: (1) reductive pentose phosphate cycle (Calvin cycle) in plants and cyanobacteria that perform oxygenic photosynthesis, (2) reductive citrate cycle in photosynthetic green sulfur bacteria and some chemolithoautotrophs, (3) 3-hydroxypropionate bi-cycle in photosynthetic green nonsulfur bacteria, two variants of 4-hydroxybutyrate pathways in Crenarchaeota called (4) hydroxypropionate-hydroxybutyrate cycle and (5) dicarboxylate-hydroxybutyrate cycle, and (6) reductive acetyl-CoA pathway in methanogenic bacteria.

## Glycolysis (Embden-Meyerhof pathway), glucose => pyruvate (module M00001, complete in this genome)
(1) alpha-D-Glucose => alpha-D-Glucose 6-phosphate. ATP + alpha-D-Glucose <=> ADP + alpha-D-Glucose 6-phosphate (R01786, EC 2.7.1.2). Catalysed by glucokinase: glk (V469_15940). Alternatively: Polyphosphate + alpha-D-Glucose <=> Polyphosphate + alpha-D-Glucose 6-phosphate (R02189, EC 2.7.1.63). Catalysed by polyphosphate glucokinase: V469_18500.
(2) alpha-D-Glucose 6-phosphate <=> D-Fructose 6-phosphate (R13199, EC 5.3.1.9). Catalysed by glucose-6-phosphate isomerase: pgi (V469_22445); glucose-6-phosphate isomerase, archaeal: V469_11850.
(3) D-Fructose 6-phosphate => D-Fructose 1,6-bisphosphate. ATP + D-Fructose 6-phosphate <=> ADP + D-Fructose 1,6-bisphosphate (R00756, EC 2.7.1.11). Catalysed by 6-phosphofructokinase 1: V469_12040.
(4) D-Fructose 1,6-bisphosphate <=> Glycerone phosphate + D-Glyceraldehyde 3-phosphate (R01068, EC 4.1.2.13). Catalysed by fructose-bisphosphate aldolase, class II: V469_19140.
(5) Glycerone phosphate <=> D-Glyceraldehyde 3-phosphate. D-Glyceraldehyde 3-phosphate <=> Glycerone phosphate (R01015, EC 5.3.1.1). Catalysed by triosephosphate isomerase (TIM): V469_04915, V469_12035.
(6) D-Glyceraldehyde 3-phosphate <=> 3-Phospho-D-glyceroyl phosphate. D-Glyceraldehyde 3-phosphate + Orthophosphate + NAD+ <=> 3-Phospho-D-glyceroyl phosphate + NADH + H+ (R01061, EC 1.2.1.12). Catalysed by glyceraldehyde 3-phosphate dehydrogenase (phosphorylating): V469_03400, V469_04640.
(7) 3-Phospho-D-glyceroyl phosphate <=> 3-Phospho-D-glycerate. ATP + 3-Phospho-D-glycerate <=> ADP + 3-Phospho-D-glyceroyl phosphate (R01512, EC 2.7.2.3). Catalysed by phosphoglycerate kinase: V469_19145.
(8) 3-Phospho-D-glycerate <=> 2-Phospho-D-glycerate. 2-Phospho-D-glycerate <=> 3-Phospho-D-glycerate (R01518, EC 5.4.2.12). Catalysed by 2,3-bisphosphoglycerate-independent phosphoglycerate mutase: V469_21765.
(9) 2-Phospho-D-glycerate <=> Phosphoenolpyruvate. 2-Phospho-D-glycerate <=> Phosphoenolpyruvate + H2O (R00658, EC 4.2.1.11). Catalysed by enolase 1/2/3: eno (V469_18945).
(10) Phosphoenolpyruvate => Pyruvate. ATP + Pyruvate <=> ADP + Phosphoenolpyruvate (R00200, EC 2.7.1.40). Catalysed by pyruvate kinase: V469_00145, V469_06230, V469_15950.

## Citrate cycle (TCA cycle, Krebs cycle) (module M00009, complete in this genome)
(1) Acetyl-CoA + Oxaloacetate <=> Citrate. Citrate + CoA <=> Acetyl-CoA + H2O + Oxaloacetate (R00351, EC 2.3.3.1, 2.3.3.5). Catalysed by citrate synthase: gltA (V469_12710); 2-methylcitrate synthase: V469_11450.
(2) Citrate => Isocitrate. Citrate <=> cis-Aconitate + H2O (R01325, EC 4.2.1.3). Catalysed by aconitate hydratase 2 / 2-methylisocitrate dehydratase: V469_02180. Then: Isocitrate <=> cis-Aconitate + H2O (R01900, EC 4.2.1.3). Catalysed by aconitate hydratase 2 / 2-methylisocitrate dehydratase: V469_02180. Alternatively: Citrate <=> Isocitrate (R01324, EC 4.2.1.3). Catalysed by aconitate hydratase 2 / 2-methylisocitrate dehydratase: V469_02180.
(3) Isocitrate => 2-Oxoglutarate. Isocitrate + NADP+ <=> Oxalosuccinate + NADPH + H+ (R01899, EC 1.1.1.42). Catalysed by isocitrate dehydrogenase: V469_15505. Then: Oxalosuccinate <=> 2-Oxoglutarate + CO2 (R00268, EC 1.1.1.42). Catalysed by isocitrate dehydrogenase: V469_15505. Alternatively: Isocitrate + NADP+ <=> 2-Oxoglutarate + CO2 + NADPH + H+ (R00267, EC 1.1.1.42). Catalysed by isocitrate dehydrogenase: V469_15505. Alternatively: Isocitrate + NAD+ <=> 2-Oxoglutarate + CO2 + NADH + H+ (R00709, EC 1.1.1.41). Catalysed by isocitrate dehydrogenase (NAD+): V469_16990.
(4) 2-Oxoglutarate + Enzyme N6-(lipoyl)lysine => [Dihydrolipoyllysine-residue succinyltransferase] S-succinyldihydrolipoyllysine. 2-Oxoglutarate + Thiamin diphosphate <=> 3-Carboxy-1-hydroxypropyl-ThPP + CO2 (R00621, EC 1.2.4.2). Catalysed by 2-oxoglutarate dehydrogenase E1 component: V469_12685. Then: 3-Carboxy-1-hydroxypropyl-ThPP + Enzyme N6-(lipoyl)lysine <=> [Dihydrolipoyllysine-residue succinyltransferase] S-succinyldihydrolipoyllysine + Thiamin diphosphate (R03316, EC 1.2.4.2). Catalysed by 2-oxoglutarate dehydrogenase E1 component: V469_12685. Alternatively: 2-Oxoglutarate + Enzyme N6-(lipoyl)lysine <=> [Dihydrolipoyllysine-residue succinyltransferase] S-succinyldihydrolipoyllysine + CO2 (R01700, EC 1.2.4.2). Catalysed by 2-oxoglutarate dehydrogenase E1 component: V469_12685.
(5) [Dihydrolipoyllysine-residue succinyltransferase] S-succinyldihydrolipoyllysine => Succinyl-CoA + Enzyme N6-(dihydrolipoyl)lysine. Succinyl-CoA + Enzyme N6-(dihydrolipoyl)lysine <=> CoA + [Dihydrolipoyllysine-residue succinyltransferase] S-succinyldihydrolipoyllysine (R02570, EC 2.3.1.61). Catalysed by 2-oxoglutarate dehydrogenase E2 component (dihydrolipoamide succinyltransferase): V469_12680.
(6) Enzyme N6-(dihydrolipoyl)lysine => Enzyme N6-(lipoyl)lysine. Enzyme N6-(dihydrolipoyl)lysine + NAD+ <=> Enzyme N6-(lipoyl)lysine + NADH + H+ (R07618, EC 1.8.1.4). Catalysed by dihydrolipoyl dehydrogenase: V469_02150.
(7) Succinyl-CoA <=> Succinate. ATP + Succinate + CoA <=> ADP + Orthophosphate + Succinyl-CoA (R00405, EC 6.2.1.5). Catalysed by succinyl-CoA synthetase alpha subunit: V469_12670; succinyl-CoA synthetase beta subunit: sucC (V469_12675).
(8) Succinate <=> Fumarate. Quinone + Succinate <=> Hydroquinone + Fumarate (R02164, EC 1.3.5.1). Catalysed by succinate dehydrogenase flavoprotein subunit: sdhA (V469_12695); succinate dehydrogenase iron-sulfur subunit: sdhB (V469_12690); succinate dehydrogenase cytochrome b subunit: V469_12705; succinate dehydrogenase membrane anchor subunit: sdhD (V469_12700); succinate dehydrogenase flavoprotein subunit: V469_05415; succinate dehydrogenase iron-sulfur subunit: V469_05410; succinate dehydrogenase subunit C: V469_05405; succinate dehydrogenase subunit D: V469_05400.
(9) Fumarate <=> (S)-Malate. (S)-Malate <=> Fumarate + H2O (R01082, EC 4.2.1.2). Catalysed by fumarate hydratase, class I: V469_12300; fumarate hydratase, class II: V469_04990.
(10) (S)-Malate <=> Oxaloacetate. (S)-Malate + NAD+ <=> Oxaloacetate + NADH + H+ (R00342, EC 1.1.1.37). Catalysed by malate dehydrogenase: V469_19785.

## Pentose phosphate pathway, non-oxidative phase, fructose-6P => ribose-5P (module M00007, complete in this genome)
(1) D-Fructose 6-phosphate + D-Glyceraldehyde 3-phosphate <=> D-Erythrose 4-phosphate + D-Xylulose 5-phosphate (R01067, EC 2.2.1.1). Catalysed by transketolase: V469_05835.
(2) D-Erythrose 4-phosphate + D-Fructose 6-phosphate <=> Sedoheptulose 7-phosphate + D-Glyceraldehyde 3-phosphate. Sedoheptulose 7-phosphate + D-Glyceraldehyde 3-phosphate <=> D-Erythrose 4-phosphate + D-Fructose 6-phosphate (R08575, EC 2.2.1.2). Catalysed by transaldolase: V469_05760.
(3) Sedoheptulose 7-phosphate + D-Glyceraldehyde 3-phosphate <=> D-Ribose 5-phosphate + D-Xylulose 5-phosphate (R01641, EC 2.2.1.1). Catalysed by transketolase: V469_05835.
(4) D-Xylulose 5-phosphate <=> D-Ribulose 5-phosphate. D-Ribulose 5-phosphate <=> D-Xylulose 5-phosphate (R01529, EC 5.1.3.1). Catalysed by ribulose-phosphate 3-epimerase: V469_05530.
(5) D-Ribulose 5-phosphate <=> D-Ribose 5-phosphate. D-Ribose 5-phosphate <=> D-Ribulose 5-phosphate (R01056, EC 5.3.1.6). Catalysed by ribose 5-phosphate isomerase A: V469_08130.

## Methylcitrate cycle (module M00982, complete in this genome)
(1) Oxaloacetate + Propanoyl-CoA <=> 2-Methylcitrate. 2-Methylcitrate + CoA <=> Propanoyl-CoA + Oxaloacetate + H2O (R00931, EC 2.3.3.5). Catalysed by 2-methylcitrate synthase: V469_11450.
(2) 2-Methylcitrate => 2-Methyl-trans-aconitate. Reaction R11263. No gene is listed for this step.
(3) 2-Methyl-trans-aconitate => (Z)-But-2-ene-1,2,3-tricarboxylate. Reaction R11264. No gene is listed for this step.
- Alternative to steps 2-3: 2-Methylcitrate => (Z)-But-2-ene-1,2,3-tricarboxylate. 2-Methylcitrate <=> (Z)-But-2-ene-1,2,3-tricarboxylate + H2O (R04424, EC 4.2.1.79). Catalysed by 2-methylcitrate dehydratase: prpD (V469_11455).
(4) (Z)-But-2-ene-1,2,3-tricarboxylate <=> (2S,3R)-3-Hydroxybutane-1,2,3-tricarboxylate. (2S,3R)-3-Hydroxybutane-1,2,3-tricarboxylate <=> (Z)-But-2-ene-1,2,3-tricarboxylate + H2O (R04425, EC 4.2.1.99). Catalysed by aconitate hydratase 2 / 2-methylisocitrate dehydratase: V469_02180.
(5) (2S,3R)-3-Hydroxybutane-1,2,3-tricarboxylate <=> Succinate. (2S,3R)-3-Hydroxybutane-1,2,3-tricarboxylate <=> Pyruvate + Succinate (R00409, EC 4.1.3.30). Catalysed by isocitrate/methylisocitrate lyase: V469_07405; methylisocitrate lyase: prpB (V469_11445).
(6) Succinate <=> Fumarate. Reaction R02164 (sdhA, sdhB, V469_12705, sdhD, V469_05415, V469_05410, V469_05405, V469_05400), as in step 8 of module M00009.
(7) Fumarate <=> (S)-Malate. Reaction R01082 (V469_12300, V469_04990), as in step 9 of module M00009.
(8) (S)-Malate <=> Oxaloacetate. Reaction R00342 (V469_19785), as in step 10 of module M00009.

## Glyoxylate cycle (module M00012, complete in this genome)
(1) Acetyl-CoA + Oxaloacetate <=> Citrate. Reaction R00351 (gltA, V469_11450), as in step 1 of module M00009.
(2) Citrate => cis-Aconitate. Reaction R01325 (V469_02180), as in step 2 of module M00009.
(3) cis-Aconitate => Isocitrate. Reaction R01900 (V469_02180), as in step 2 of module M00009.
(4) Isocitrate => Glyoxylate. Isocitrate <=> Succinate + Glyoxylate (R00479, EC 4.1.3.1). Catalysed by isocitrate/methylisocitrate lyase: V469_07405.
(5) Acetyl-CoA + Glyoxylate <=> (S)-Malate. (S)-Malate + CoA <=> Acetyl-CoA + H2O + Glyoxylate (R00472, EC 2.3.3.9). Catalysed by malate synthase: V469_07410.
(6) (S)-Malate <=> Oxaloacetate. Reaction R00342 (V469_19785), as in step 10 of module M00009.

## Glycine cleavage system (module M00621, complete in this genome)
(1) Glycine + Lipoylprotein <=> [Protein]-S8-aminomethyldihydrolipoyllysine + CO2 (R03425, EC 1.4.4.2). Catalysed by glycine cleavage system P protein (glycine dehydrogenase): V469_13705.
(2) [Protein]-S8-aminomethyldihydrolipoyllysine + Tetrahydrofolate <=> Dihydrolipoylprotein + 5,10-Methylenetetrahydrofolate + Ammonia (R04125, EC 2.1.2.10). Catalysed by glycine cleavage system T protein (aminomethyltransferase): gcvT (V469_13715).
(3) Dihydrolipoylprotein => Lipoylprotein. Dihydrolipoylprotein + NAD+ <=> Lipoylprotein + NADH + H+ (R03815, EC 1.8.1.4). Catalysed by dihydrolipoyl dehydrogenase: V469_02150.
(4) From the substrate of step 2: Glycine + Tetrahydrofolate => Ammonia + 5,10-Methylenetetrahydrofolate. Glycine + Tetrahydrofolate + NAD+ <=> 5,10-Methylenetetrahydrofolate + Ammonia + CO2 + NADH + H+ (R01221, EC 1.4.1.27). Catalysed by glycine cleavage system P protein (glycine dehydrogenase): V469_13705; dihydrolipoyl dehydrogenase: V469_02150; glycine cleavage system T protein (aminomethyltransferase): gcvT; glycine cleavage system H protein: V469_13710.

## Serine biosynthesis, glycerate-3P => serine (module M00020, complete in this genome)
(1) 3-Phospho-D-glycerate => 3-Phosphonooxypyruvate. 3-Phospho-D-glycerate + NAD+ <=> 3-Phosphonooxypyruvate + NADH + H+ (R01513, EC 1.1.1.95). Catalysed by D-3-phosphoglycerate dehydrogenase / 2-oxoglutarate reductase: V469_04675, V469_08120.
(2) 3-Phosphonooxypyruvate => O-Phospho-L-serine. O-Phospho-L-serine + 2-Oxoglutarate <=> 3-Phosphonooxypyruvate + L-Glutamate (R04173, EC 2.6.1.52). Catalysed by phosphoserine aminotransferase: V469_09590.
(3) O-Phospho-L-serine => L-Serine. O-Phospho-L-serine + H2O <=> L-Serine + Orthophosphate (R00582, EC 3.1.3.3). Catalysed by phosphoserine phosphatase: V469_03105.

## Pyruvate oxidation, pyruvate => acetyl-CoA (module M00307, complete in this genome)
(1) Pyruvate + Thiamin diphosphate => 2-(alpha-Hydroxyethyl)thiamine diphosphate. Pyruvate + Thiamin diphosphate <=> 2-(alpha-Hydroxyethyl)thiamine diphosphate + CO2 (R00014, EC 1.2.4.1). Catalysed by pyruvate dehydrogenase E1 component: aceE (V469_02140).
(2) 2-(alpha-Hydroxyethyl)thiamine diphosphate + Enzyme N6-(lipoyl)lysine <=> [Dihydrolipoyllysine-residue acetyltransferase] S-acetyldihydrolipoyllysine + Thiamin diphosphate (R03270, EC 1.2.4.1). Catalysed by pyruvate dehydrogenase E1 component: aceE.
(3) [Dihydrolipoyllysine-residue acetyltransferase] S-acetyldihydrolipoyllysine => Acetyl-CoA + Enzyme N6-(dihydrolipoyl)lysine. Acetyl-CoA + Enzyme N6-(dihydrolipoyl)lysine <=> CoA + [Dihydrolipoyllysine-residue acetyltransferase] S-acetyldihydrolipoyllysine (R02569, EC 2.3.1.12). Catalysed by pyruvate dehydrogenase E2 component (dihydrolipoyllysine-residue acetyltransferase): aceF (V469_02145).
- Alternative to steps 1-3: Pyruvate => Acetyl-CoA. Pyruvate + CoA + NAD+ <=> Acetyl-CoA + CO2 + NADH + H+ (R00209, EC 1.2.1.104). Catalysed by pyruvate dehydrogenase E1 component: aceE; dihydrolipoyl dehydrogenase: V469_02150; pyruvate dehydrogenase E2 component (dihydrolipoyllysine-residue acetyltransferase): aceF. Alternatively: 2 Reduced ferredoxin + Acetyl-CoA + CO2 + 2 H+ <=> 2 Oxidized ferredoxin + Pyruvate + CoA (R01196, EC 1.2.7.1). Catalysed by pyruvate-ferredoxin/flavodoxin oxidoreductase: V469_05585, V469_14945. Alternatively: Pyruvate + CoA + Oxidized flavodoxin <=> Acetyl-CoA + CO2 + Reduced flavodoxin (R10866, EC 1.2.8.1). Catalysed by pyruvate-ferredoxin/flavodoxin oxidoreductase: V469_05585, V469_14945.
(4) Enzyme N6-(dihydrolipoyl)lysine => Enzyme N6-(lipoyl)lysine. Reaction R07618 (V469_02150), as in step 6 of module M00009.

## Cysteine biosynthesis, serine => cysteine (module M00021, complete in this genome)
(1) L-Serine => O-Acetyl-L-serine. L-Serine + Acetyl-CoA <=> O-Acetyl-L-serine + CoA (R00586, EC 2.3.1.30). Catalysed by serine O-acetyltransferase: cysE (V469_22260).
(2) O-Acetyl-L-serine + Hydrogen sulfide => L-Cysteine. O-Acetyl-L-serine + Hydrogen sulfide <=> L-Cysteine + Acetate (R00897, EC 2.5.1.47). Catalysed by cysteine synthase: V469_06320.

## Phosphate acetyltransferase-acetate kinase pathway, acetyl-CoA => acetate (module M00579, complete in this genome)
(1) Acetyl-CoA <=> Acetyl phosphate. Acetyl-CoA + Orthophosphate <=> CoA + Acetyl phosphate (R00230, EC 2.3.1.8). Catalysed by phosphate acetyltransferase: V469_18585; putative phosphotransacetylase: V469_16060.
(2) Acetyl phosphate <=> Acetate. ATP + Acetate <=> ADP + Acetyl phosphate (R00315, EC 2.7.2.1). Catalysed by acetate kinase: V469_03560, V469_18580.

## Reductive pentose phosphate cycle (Calvin cycle) (module M00165, partly present)
(1) CO2 + D-Ribulose 1,5-bisphosphate => 3-Phospho-D-glycerate. Reaction R00024. No gene is listed for this step.
(2) 3-Phospho-D-glycerate <=> 3-Phospho-D-glyceroyl phosphate. Reaction R01512 (V469_19145), as in step 7 of module M00001.
(3) 3-Phospho-D-glyceroyl phosphate <=> D-Glyceraldehyde 3-phosphate. Reaction R01061 (V469_03400, V469_04640), as in step 6 of module M00001.
(4) D-Glyceraldehyde 3-phosphate <=> Glycerone phosphate. Reaction R01015 (V469_04915, V469_12035), as in step 5 of module M00001.
(5) D-Glyceraldehyde 3-phosphate + Glycerone phosphate <=> D-Fructose 1,6-bisphosphate. Reaction R01068 (V469_19140), as in step 4 of module M00001.
(6) D-Fructose 1,6-bisphosphate => D-Fructose 6-phosphate. D-Fructose 1,6-bisphosphate + H2O <=> D-Fructose 6-phosphate + Orthophosphate (R00762, EC 3.1.3.11). Catalysed by fructose-1,6-bisphosphatase II: V469_20785; fructose-1,6-bisphosphatase I: V469_09760.
(7) D-Fructose 6-phosphate + D-Glyceraldehyde 3-phosphate <=> D-Erythrose 4-phosphate + D-Xylulose 5-phosphate. Reaction R01067 (V469_05835), as in step 1 of module M00007.
(8) D-Erythrose 4-phosphate + Glycerone phosphate => Sedoheptulose 1,7-bisphosphate. Sedoheptulose 1,7-bisphosphate <=> Glycerone phosphate + D-Erythrose 4-phosphate (R01829, EC 4.1.2.13). Catalysed by fructose-bisphosphate aldolase, class II: V469_19140.
(9) From the product of step 7: D-Erythrose 4-phosphate + D-Fructose 6-phosphate <=> Sedoheptulose 7-phosphate + D-Glyceraldehyde 3-phosphate. Reaction R08575 (V469_05760), as in step 2 of module M00007.
(10) From the product of step 8: Sedoheptulose 1,7-bisphosphate => Sedoheptulose 7-phosphate. Reaction R01845. No gene is listed for this step.
(11) Sedoheptulose 7-phosphate + D-Glyceraldehyde 3-phosphate <=> D-Ribose 5-phosphate + D-Xylulose 5-phosphate. Reaction R01641 (V469_05835), as in step 3 of module M00007.
(12) D-Ribose 5-phosphate <=> D-Ribulose 5-phosphate. Reaction R01056 (V469_08130), as in step 5 of module M00007.
(13) From the product of step 11: D-Xylulose 5-phosphate <=> D-Ribulose 5-phosphate. Reaction R01529 (V469_05530), as in step 4 of module M00007.
(14) D-Ribulose 5-phosphate => D-Ribulose 1,5-bisphosphate. ATP + D-Ribulose 5-phosphate <=> ADP + D-Ribulose 1,5-bisphosphate (R01523, EC 2.7.1.19). Catalysed by phosphoribulokinase: V469_17865.

## Reductive citrate cycle (Arnon-Buchanan cycle) (module M00173, partly present)
(1) Acetyl-CoA <=> Pyruvate. Reaction R01196 (V469_05585, V469_14945), as in the alternative to steps 1-3 of module M00307. Alternatively: Reaction R10866 (V469_05585, V469_14945), as in the alternative to steps 1-3 of module M00307.
(2) Pyruvate => Phosphoenolpyruvate. ATP + Pyruvate + H2O <=> AMP + Phosphoenolpyruvate + Orthophosphate (R00199, EC 2.7.9.2). Catalysed by pyruvate, water dikinase: V469_08310.
(3) Phosphoenolpyruvate => Oxaloacetate. Orthophosphate + Oxaloacetate <=> H2O + Phosphoenolpyruvate + CO2 (R00345, EC 4.1.1.31). Catalysed by phosphoenolpyruvate carboxylase: V469_20140.
(4) Oxaloacetate <=> (S)-Malate. Reaction R00342 (V469_19785), as in step 10 of module M00009.
(5) (S)-Malate <=> Fumarate. Reaction R01082 (V469_12300, V469_04990), as in step 9 of module M00009.
(6) Fumarate <=> Succinate. Reaction R02164 (sdhA, sdhB, V469_12705, sdhD, V469_05415, V469_05410, V469_05405, V469_05400), as in step 8 of module M00009.
(7) Succinate <=> Succinyl-CoA. Reaction R00405 (V469_12670, sucC), as in step 7 of module M00009.
(8) Succinyl-CoA <=> 2-Oxoglutarate. Reaction R01197. No gene is listed for this step.
(9) 2-Oxoglutarate <=> Isocitrate. Reaction R00267 (V469_15505), as in step 3 of module M00009.
(10) Isocitrate => cis-Aconitate. Reaction R01900 (V469_02180), as in step 2 of module M00009.
(11) cis-Aconitate => Citrate. Reaction R01325 (V469_02180), as in step 2 of module M00009.
(12) Citrate => (3S)-Citryl-CoA. Reaction R01322. No gene is listed for this step.
(13) (3S)-Citryl-CoA => Oxaloacetate + Acetyl-CoA. Reaction R00354. No gene is listed for this step.

## Formaldehyde assimilation, serine pathway (module M00346, partly present)
(1) Glycine => L-Serine. 5,10-Methylenetetrahydrofolate + Glycine + H2O <=> Tetrahydrofolate + L-Serine (R00945, EC 2.1.2.1). Catalysed by glycine hydroxymethyltransferase: V469_04775.
(2) L-Serine => Hydroxypyruvate. Reaction R00588. No gene is listed for this step.
(3) Hydroxypyruvate => D-Glycerate. D-Glycerate + NAD+ <=> Hydroxypyruvate + NADH + H+ (R01388, EC 1.1.1.29). Catalysed by glycerate dehydrogenase: V469_05305.
(4) D-Glycerate => 2-Phospho-D-glycerate. Reaction R08572. No gene is listed for this step.
(5) 2-Phospho-D-glycerate <=> Phosphoenolpyruvate. Reaction R00658 (eno), as in step 9 of module M00001.
(6) Phosphoenolpyruvate => Oxaloacetate. Reaction R00345 (V469_20140), as in step 3 of module M00173.
(7) Oxaloacetate <=> (S)-Malate. Reaction R00342 (V469_19785), as in step 10 of module M00009.
(8) (S)-Malate => L-Malyl-CoA. Reaction R01256. No gene is listed for this step.
(9) L-Malyl-CoA <=> Glyoxylate. Reaction R00473. No gene is listed for this step.
(10) Glyoxylate => Glycine. Reaction R00588. No gene is listed for this step.

## Entner-Doudoroff pathway, glucose-6P => glyceraldehyde-3P + pyruvate (module M00008, partly present)
(1) beta-D-Glucose 6-phosphate => D-Glucono-1,5-lactone 6-phosphate. Reaction R02736. No gene is listed for this step.
(2) D-Glucono-1,5-lactone 6-phosphate => 6-Phospho-D-gluconate. D-Glucono-1,5-lactone 6-phosphate + H2O <=> 6-Phospho-D-gluconate (R02035, EC 3.1.1.31). Catalysed by 6-phosphogluconolactonase: V469_06215.
(3) 6-Phospho-D-gluconate => 2-Dehydro-3-deoxy-6-phospho-D-gluconate. 6-Phospho-D-gluconate <=> 2-Dehydro-3-deoxy-6-phospho-D-gluconate + H2O (R02036, EC 4.2.1.12). Catalysed by phosphogluconate dehydratase: V469_21790.
(4) 2-Dehydro-3-deoxy-6-phospho-D-gluconate <=> D-Glyceraldehyde 3-phosphate + Pyruvate (R05605, EC 4.1.2.14). Catalysed by 2-dehydro-3-deoxyphosphogluconate aldolase / (4S)-4-hydroxy-2-oxoglutarate aldolase: V469_21785.

## Further reactions
- Acetyl-CoA => Malonyl-CoA. ATP + Acetyl-CoA + HCO3- <=> ADP + Orthophosphate + Malonyl-CoA (R00742, EC 6.4.1.2). Catalysed by acetyl-CoA carboxylase, biotin carboxylase subunit: V469_04710; acetyl-CoA carboxylase carboxyl transferase subunit alpha: V469_16795; acetyl-CoA carboxylase carboxyl transferase subunit beta: V469_08395; acetyl-CoA carboxylase biotin carboxyl carrier protein: V469_04715.
- 3-Hydroxypropionyl-CoA => Propenoyl-CoA. 3-Hydroxypropionyl-CoA <=> Propenoyl-CoA + H2O (R03045, EC 4.2.1.17). Catalysed by 3-hydroxyacyl-CoA dehydrogenase / enoyl-CoA hydratase / 3-hydroxybutyryl-CoA epimerase: fadJ (V469_10405); 3-hydroxyacyl-CoA dehydrogenase / enoyl-CoA hydratase / 3-hydroxybutyryl-CoA epimerase / enoyl-CoA isomerase: fadB (V469_22525).
- Crotonoyl-CoA <=> (S)-3-Hydroxybutanoyl-CoA. (S)-3-Hydroxybutanoyl-CoA <=> Crotonoyl-CoA + H2O (R03026, EC 4.2.1.17). Catalysed by 3-hydroxyacyl-CoA dehydrogenase / enoyl-CoA hydratase / 3-hydroxybutyryl-CoA epimerase: fadJ; 3-hydroxyacyl-CoA dehydrogenase / enoyl-CoA hydratase / 3-hydroxybutyryl-CoA epimerase / enoyl-CoA isomerase: fadB.
- (S)-3-Hydroxybutanoyl-CoA <=> Acetoacetyl-CoA. (S)-3-Hydroxybutanoyl-CoA + NAD+ <=> Acetoacetyl-CoA + NADH + H+ (R01975, EC 1.1.1.35). Catalysed by 3-hydroxyacyl-CoA dehydrogenase / enoyl-CoA hydratase / 3-hydroxybutyryl-CoA epimerase: fadJ; 3-hydroxyacyl-CoA dehydrogenase / enoyl-CoA hydratase / 3-hydroxybutyryl-CoA epimerase / enoyl-CoA isomerase: fadB.
- Acetoacetyl-CoA <=> Acetyl-CoA. 2 Acetyl-CoA <=> CoA + Acetoacetyl-CoA (R00238, EC 2.3.1.9). Catalysed by acetyl-CoA C-acetyltransferase: V469_10340.
- Acetoacetyl-CoA <=> (R)-3-Hydroxybutanoyl-CoA. (R)-3-Hydroxybutanoyl-CoA + NADP+ <=> Acetoacetyl-CoA + NADPH + H+ (R01977, EC 1.1.1.36). Catalysed by acetoacetyl-CoA reductase: V469_12565.
- Hydrogen peroxide => Oxygen. 2 Hydrogen peroxide <=> Oxygen + 2 H2O (R00009, EC 1.11.1.6). Catalysed by catalase: V469_01480, V469_10970.
- (S)-Malate <=> Pyruvate. (S)-Malate + NAD+ <=> Pyruvate + CO2 + NADH + H+ (R00214, EC 1.1.1.38). Catalysed by malate dehydrogenase (oxaloacetate-decarboxylating): V469_06195, V469_16380, V469_16550.
- Acetate => Acetyl-CoA. ATP + Acetate + CoA <=> AMP + Diphosphate + Acetyl-CoA (R00235, EC 6.2.1.1). Catalysed by acetyl-CoA synthetase: V469_04730.
- CO2 => Formate. CO2 + Hydrogen <=> Formate (R12754, EC 1.17.98.5). Catalysed by formate dehydrogenase (hydrogenase) / hydrogen-dependent carbon dioxide reductase: V469_09400, V469_09405.
- Formate + Tetrahydrofolate => 10-Formyltetrahydrofolate. Tetrahydrofolate + Formate + ATP <=> ADP + Orthophosphate + 10-Formyltetrahydrofolate (R00943, EC 6.3.4.3). Catalysed by formate--tetrahydrofolate ligase: V469_14395.
- 10-Formyltetrahydrofolate => 5,10-Methenyltetrahydrofolate. 5,10-Methenyltetrahydrofolate + H2O <=> 10-Formyltetrahydrofolate + H+ (R01655, EC 3.5.4.9). Catalysed by methylenetetrahydrofolate dehydrogenase (NADP+) / methenyltetrahydrofolate cyclohydrolase: V469_13060.
- 5,10-Methenyltetrahydrofolate => 5,10-Methylenetetrahydrofolate. 5,10-Methylenetetrahydrofolate + NADP+ <=> 5,10-Methenyltetrahydrofolate + NADPH (R01220, EC 1.5.1.5). Catalysed by methylenetetrahydrofolate dehydrogenase (NADP+) / methenyltetrahydrofolate cyclohydrolase: V469_13060.
- 5,10-Methylenetetrahydrofolate => 5-Methyltetrahydrofolate. 5-Methyltetrahydrofolate + NAD+ <=> 5,10-Methylenetetrahydrofolate + NADH + H+ (R07168, EC 1.5.1.54). Catalysed by methylenetetrahydrofolate reductase (NADH): metF (V469_01710).
- 3-Oxopropanoate => Acetyl-CoA. 3-Oxopropanoate + CoA + NAD+ <=> Acetyl-CoA + CO2 + NADH + H+ (R00705, EC 1.2.1.18, 1.2.1.27). Catalysed by malonate-semialdehyde dehydrogenase (acetylating) / methylmalonate-semialdehyde dehydrogenase: V469_07825, V469_09960, V469_22005.
- 3-Oxopropanoate => Acetyl-CoA. 3-Oxopropanoate + CoA + NADP+ <=> Acetyl-CoA + CO2 + NADPH + H+ (R00706, EC 1.2.1.18). Catalysed by malonate-semialdehyde dehydrogenase (acetylating) / methylmalonate-semialdehyde dehydrogenase: V469_07825, V469_09960, V469_22005.
- Oxaloacetate => Phosphoenolpyruvate. ATP + Oxaloacetate <=> ADP + Phosphoenolpyruvate + CO2 (R00341, EC 4.1.1.49). Catalysed by phosphoenolpyruvate carboxykinase (ATP): V469_20280.
- (S)-Malate <=> Pyruvate + CO2. (S)-Malate + NADP+ <=> Pyruvate + CO2 + NADPH + H+ (R00216, EC 1.1.1.40). Catalysed by malate dehydrogenase (oxaloacetate-decarboxylating)(NADP+): V469_00650.
- D-Ribose 5-phosphate <=> 5-Phospho-alpha-D-ribose 1-diphosphate. ATP + D-Ribose 5-phosphate <=> AMP + 5-Phospho-alpha-D-ribose 1-diphosphate (R01049, EC 2.7.6.1). Catalysed by ribose-phosphate pyrophosphokinase: V469_05685.
- Crotonoyl-CoA => Butanoyl-CoA. Butanoyl-CoA + NAD+ <=> Crotonoyl-CoA + NADH + H+ (R01171, EC 1.3.1.44). Catalysed by enoyl-[acyl-carrier protein] reductase / trans-2-enoyl-CoA reductase (NAD+): V469_00260, V469_08645.
- 2-Oxoglutarate => Succinyl-CoA. 2-Oxoglutarate + CoA + NAD+ <=> Succinyl-CoA + CO2 + NADH + H+ (R08549, EC 1.2.1.105). Catalysed by 2-oxoglutarate dehydrogenase E1 component: V469_12685; dihydrolipoyl dehydrogenase: V469_02150; 2-oxoglutarate dehydrogenase E2 component (dihydrolipoamide succinyltransferase): V469_12680.
- alpha-D-Glucose 6-phosphate <=> beta-D-Fructose 6-phosphate (R02740, EC 5.3.1.9). Catalysed by glucose-6-phosphate isomerase: pgi; glucose-6-phosphate isomerase, archaeal: V469_11850.
- L-Serine => Ammonia + Pyruvate. L-Serine <=> Pyruvate + Ammonia (R00220, EC 4.3.1.17, 4.3.1.19). Catalysed by L-serine dehydratase: V469_10315, V469_10320; threonine dehydratase: V469_00620.
- Ammonia => Carbamoyl phosphate. ATP + Ammonia + HCO3- <=> ADP + Carbamoyl phosphate + H2O (R00150, EC 2.7.2.2). Catalysed by carbamate kinase: V469_00975, V469_10475.
- Formate => CO2. Formate + NAD+ <=> H+ + CO2 + NADH (R00519, EC 1.17.1.9). Catalysed by formate dehydrogenase major subunit: V469_06175; formate dehydrogenase iron-sulfur subunit: V469_06180; formate dehydrogenase subunit gamma: V469_06185.
- D-Gluconic acid => 6-Phospho-D-gluconate. ATP + D-Gluconic acid <=> ADP + 6-Phospho-D-gluconate (R01737, EC 2.7.1.12). Catalysed by gluconokinase: idnK (V469_21795).
- Formaldehyde => Formate. S-Formylglutathione + H2O <=> Formate + Glutathione (R00527, EC 3.1.2.12). Catalysed by S-formylglutathione hydrolase: V469_22155.
- Formaldehyde => Formate. S-(Hydroxymethyl)glutathione + NAD+ <=> S-Formylglutathione + NADH + H+ (R06983, EC 1.1.1.284). Catalysed by S-(hydroxymethyl)glutathione dehydrogenase / alcohol dehydrogenase: V469_22150.

## Modules complete in this genome
- Serine biosynthesis, glycerate-3P => serine (M00020)
- Cysteine biosynthesis, serine => cysteine (M00021)
- Citrate cycle, first carbon oxidation, oxaloacetate => 2-oxoglutarate (M00010)
- Citrate cycle, second carbon oxidation, 2-oxoglutarate => oxaloacetate (M00011)
- Glyoxylate cycle (M00012)
- Glycolysis, core module involving three-carbon compounds (M00002)
- PRPP biosynthesis, ribose-5P => PRPP (M00005)
- Glycolysis (Embden-Meyerhof pathway), glucose => pyruvate (M00001)
- Pentose phosphate pathway, non-oxidative phase, fructose-6P => ribose-5P (M00007)
- Citrate cycle (TCA cycle, Krebs cycle) (M00009)
- Glycine cleavage system (M00621)
- Phosphate acetyltransferase-acetate kinase pathway, acetyl-CoA => acetate (M00579)
- CAM (Crassulacean acid metabolism), dark (M00168)
- Pyruvate oxidation, pyruvate => acetyl-CoA (M00307)
- Methylcitrate cycle (M00982)
